Glycerophospholipid metabolism in Lactobacillus crispatus MV 3A US
Subsystem of AGORA2 Lactobacillus crispatus MV 3A US, a genome-scale metabolic model of Lactobacillus crispatus MV 3A US, version 2.01. It holds 109 reactions and 41 genes.
Reactions are grouped by the subsystem they have in other AGORA2 strains.

1. 14-methyl-hexa-decanoyl-ACP[acyl-carrier-protein] transferase (AIHPDCOATA), EC 2.3.1.180
   14-methyl-hexa-decanoyl-ACP + Coenzyme A <-> acyl carrier protein + fa12coa,Anteiso-C17:0 CoA Anteisoheptadecanoyl-CoA  (cytoplasm)

2. 2-methylbutanoyl-CoA[acyl-carrier-protein] transferase (2MBCOATA), EC 2.3.1.180
   2-methylbutanoyl-CoA(4-) + acyl carrier protein <-> 2-methylbutanoyl-ACP,2-methylbutyryl-ACP + Coenzyme A  (cytoplasm)

3. 15-methyl-hexa-decanoyl-ACP[acyl-carrier-protein] transferase (IHPDCOATA), EC 2.3.1.180
   15-methyl-hexa-decanoyl-ACP + Coenzyme A <-> acyl carrier protein + fa11coa, Iso-C17:0 CoA Isoheptadecanoyl-CoA  (cytoplasm)

4. 3-methylbutanoyl-CoA[acyl-carrier-protein] transferase (IVCOATA), EC 2.3.1.180
   acyl carrier protein + Isovaleryl-CoA <-> 3-methylbutanoyl-ACP,isovaleryl-ACP + Coenzyme A  (cytoplasm)

5. isoheptadecanoyl-1-acylglycerol-3-phosphate O-acyltransferase (ACOAAGPATI17), EC 2.3.1.51
   1-isoheptadecanoyl-sn-glycerol 3-phosphate (15-methyl-hexadecanoyl, iso-C17) + fa11coa, Iso-C17:0 CoA Isoheptadecanoyl-CoA -> Coenzyme A + 1,2-diisoheptadecanoyl-sn-glycerol 3-phosphate (15-methyl-hexadecanoyl, iso-C17)  (cytoplasm)
   Genes: WP_005725694.1 or HMPREF0508_RS06195 or WP_005719295.1

6. isoheptadecanoyl-phosphatidate cytidylyltransferase (DASYNI17), EC 2.7.7.41
   CTP + proton + 1,2-diisoheptadecanoyl-sn-glycerol 3-phosphate (15-methyl-hexadecanoyl, iso-C17) -> CDP-1,2-diisoheptadecanoylglycerol (15-methyl-hexadecanoyl, iso-C17) + Diphosphate  (cytoplasm)
   Genes: HMPREF0508_RS06160 or WP_005719281.1

7. isoheptadecanoyl-CDPdiacylglycerolsn-glycerol-3-phosphate 3-phosphatidyltransferase (PGSAI17), EC 2.7.8.5
   CDP-1,2-diisoheptadecanoylglycerol (15-methyl-hexadecanoyl, iso-C17) + Glycerol 3-phosphate -> CMP + proton + Phosphatidylglycerophosphate (15-methyl-hexadecanoyl, iso-C17)  (cytoplasm)
   Genes: HMPREF0508_RS00055 or WP_005718631.1

8. isoheptadecanoyl-Phosphatidylglycerophosphate phosphohydrolase (PGPPI17), EC 3.1.3.27
   Water + Phosphatidylglycerophosphate (15-methyl-hexadecanoyl, iso-C17) -> Phosphatidylglycerol (15-methyl-hexadecanoyl, iso-C17) + hydrogenphosphate  (cytoplasm)

9. isoheptadecanoyl-cardiolipin synthase (CLPNSI17), EC 2.7.8.-
   2 Phosphatidylglycerol (15-methyl-hexadecanoyl, iso-C17) <-> cardiolipin (15-methyl-hexadecanoyl, iso-C17) + Glycerol  (cytoplasm)
   Genes: HMPREF0508_RS09830 or HMPREF0508_RS03320

10. myristoyl-cardiolipin synthase (CLPNS140), EC 2.7.8.-
   2 Phosphatidylglycerol (ditetradecanoyl, n-C14:0) <-> cardiolipin (tetratetradecanoyl, n-C14:0) + Glycerol  (cytoplasm)
   Genes: HMPREF0508_RS03320 or HMPREF0508_RS09830

11. palmitoyl-cardiolipin synthase (CLPNS160), EC 2.7.8.-
   2 Phosphatidylglycerol (dihexadecanoyl, n-C16:0) <-> cardiolipin (tetrahexadecanoyl, n-C16:0) + Glycerol  (cytoplasm)
   Genes: HMPREF0508_RS03320 or HMPREF0508_RS09830

12. stearoyl-cardiolipin synthase (CLPNS180), EC 2.7.8.-
   2 Phosphatidylglycerol (dioctadecanoyl, n-C18:0) <-> cardiolipin (tetraoctadecanoyl, n-C18:0) + Glycerol  (cytoplasm)
   Genes: HMPREF0508_RS09830 or HMPREF0508_RS03320

13. anteisopentadecanoyl-cardiolipin synthase (CLPNSAI15), EC 2.7.8.-
   2 Phosphatidylglycerol (12-methyl-tetradecanoyl, anteiso-C15) <-> cardiolipin (12-methyl-tetradecanoyl, anteiso-C15) + Glycerol  (cytoplasm)
   Genes: HMPREF0508_RS09830 or HMPREF0508_RS03320

14. anteisoheptadecanoyl-cardiolipin synthase (CLPNSAI17), EC 2.7.8.-
   2 Phosphatidylglycerol (14-methyl-hexadecanoyl, anteiso-C17) <-> cardiolipin (14-methyl-hexadecanoyl, anteiso-C17) + Glycerol  (cytoplasm)
   Genes: HMPREF0508_RS09830 or HMPREF0508_RS03320

15. isotetradecanoyl-cardiolipin synthase (CLPNSI14), EC 2.7.8.-
   2 Phosphatidylglycerol (12-methyltridecanoyl, iso-C14) <-> cardiolipin (12-methyl-tridecanoyl, iso-C14) + Glycerol  (cytoplasm)
   Genes: HMPREF0508_RS09830 or HMPREF0508_RS03320

16. isopentadecanoyl-cardiolipin synthase (CLPNSI15), EC 2.7.8.-
   2 Phosphatidylglycerol (13-methyltetradecanoyl, iso-C15) <-> cardiolipin (13-methyl-tetradecanoyl, iso-C15) + Glycerol  (cytoplasm)
   Genes: HMPREF0508_RS03320 or HMPREF0508_RS09830

17. isohexadecanoyl-cardiolipin synthase (CLPNSI16), EC 2.7.8.-
   2 Phosphatidylglycerol (14-methylpentadecanoyl, iso-C16) <-> cardiolipin (14-methyl-pentadecanoyl, iso-C16) + Glycerol  (cytoplasm)
   Genes: HMPREF0508_RS03320 or HMPREF0508_RS09830

18. isoheptadecanoyl-CDPdiacylglycerol-serine O-phosphatidyltransferase (PSSAI17), EC 2.7.8.8
   CDP-1,2-diisoheptadecanoylglycerol (15-methyl-hexadecanoyl, iso-C17) + L-serine -> CMP + proton + Phosphatidylserine (15-methyl-hexadecanoyl, iso-C17)  (cytoplasm)

19. isoheptadecanoyl-phosphatidylserine decarboxylase (PSDI17), EC 4.1.1.65
   proton + Phosphatidylserine (15-methyl-hexadecanoyl, iso-C17) -> Carbon dioxide + Phosphatidylethanolamine (15-methyl-hexadecanoyl, iso-C17)  (cytoplasm)

20. isoheptadecanoyl-glycerol-3-phosphate O-acyltransferase (G3PATI17), EC 2.3.1.15
   Glycerol 3-phosphate + fa11coa, Iso-C17:0 CoA Isoheptadecanoyl-CoA -> 1-isoheptadecanoyl-sn-glycerol 3-phosphate (15-methyl-hexadecanoyl, iso-C17) + Coenzyme A  (cytoplasm)
   Genes: HMPREF0508_RS03800 and HMPREF0508_RS06365

21. anteisoheptadecanoyl-1-acylglycerol-3-phosphate O-acyltransferase (ACOAAGPATAI17), EC 2.3.1.51
   1-anteisoheptadecanoyl-sn-glycerol 3-phosphate (14-methyl-hexadecanoyl, anteiso-C17) + fa12coa,Anteiso-C17:0 CoA Anteisoheptadecanoyl-CoA -> Coenzyme A + 1,2-dianteisoheptadecanoyl-sn-glycerol 3-phosphate (14-methyl-hexadecanoyl, anteiso-C17)  (cytoplasm)
   Genes: WP_005725694.1 or HMPREF0508_RS06195 or WP_005719295.1

22. anteisoheptadecanoyl-phosphatidate cytidylyltransferase (DASYNAI17), EC 2.7.7.41
   CTP + proton + 1,2-dianteisoheptadecanoyl-sn-glycerol 3-phosphate (14-methyl-hexadecanoyl, anteiso-C17) -> CDP-1,2-dianteisoheptadecanoylglycerol (14-methyl-hexadecanoyl, anteiso-C17) + Diphosphate  (cytoplasm)
   Genes: HMPREF0508_RS06160 or WP_005719281.1

23. anteisoheptadecanoyl-CDPdiacylglycerolsn-glycerol-3-phosphate 3-phosphatidyltransferase (PGSAAI17), EC 2.7.8.5
   CDP-1,2-dianteisoheptadecanoylglycerol (14-methyl-hexadecanoyl, anteiso-C17) + Glycerol 3-phosphate -> CMP + proton + Phosphatidylglycerophosphate (14-methyl-hexadecanoyl, anteiso-C17)  (cytoplasm)
   Genes: HMPREF0508_RS00055 or WP_005718631.1

24. anteisoheptadecanoyl-Phosphatidylglycerophosphate phosphohydrolase (PGPPAI17), EC 3.1.3.27
   Water + Phosphatidylglycerophosphate (14-methyl-hexadecanoyl, anteiso-C17) -> Phosphatidylglycerol (14-methyl-hexadecanoyl, anteiso-C17) + hydrogenphosphate  (cytoplasm)

25. anteisoheptadecanoyl-CDPdiacylglycerol-serine O-phosphatidyltransferase (PSSAAI17), EC 2.7.8.8
   CDP-1,2-dianteisoheptadecanoylglycerol (14-methyl-hexadecanoyl, anteiso-C17) + L-serine -> CMP + proton + Phosphatidylserine (14-methyl-hexadecanoyl, anteiso-C17)  (cytoplasm)

26. anteisoheptadecanoyl-phosphatidylserine decarboxylase (PSDAI17), EC 4.1.1.65
   proton + Phosphatidylserine (14-methyl-hexadecanoyl, anteiso-C17) -> Carbon dioxide + Phosphatidylethanolamine (14-methyl-hexadecanoyl, anteiso-C17)  (cytoplasm)

27. anteisoheptadecanoyl-glycerol-3-phosphate O-acyltransferase (G3PATAI17), EC 2.3.1.15
   fa12coa,Anteiso-C17:0 CoA Anteisoheptadecanoyl-CoA + Glycerol 3-phosphate -> 1-anteisoheptadecanoyl-sn-glycerol 3-phosphate (14-methyl-hexadecanoyl, anteiso-C17) + Coenzyme A  (cytoplasm)
   Genes: HMPREF0508_RS06365 and HMPREF0508_RS03800

28. CTP:D-fructose-6-phosphate 1-phosphotransferase (CTPF6PT)
   CTP + D-Fructose 6-phosphate <-> CDP + D-Fructose 1,6-bisphosphate + proton  (cytoplasm)
   Genes: HMPREF0508_RS02740 or HMPREF0508_RS02735

29. diacylglycerol kinase (n-C12:0) (DAGK120), EC 2.7.1.107
   1,2-Diacyl-sn-glycerol (didodecanoyl, n-C12:0) + ATP -> ADP + proton + 1,2-didodecanoyl-sn-glycerol 3-phosphate  (cytoplasm)
   Genes: WP_005724625.1 or WP_005725235.1

30. CDP-diacylglycerol synthetase (n-C12:0) (DASYN120), EC 2.7.7.41
   CTP + proton + 1,2-didodecanoyl-sn-glycerol 3-phosphate -> CDP-1,2-didodecanoylglycerol + Diphosphate  (cytoplasm)
   Genes: WP_005719281.1 or HMPREF0508_RS06160

31. Phosphatidylglycerol synthase (n-C12:0) (PGSA120), EC 2.7.8.5
   CDP-1,2-didodecanoylglycerol + Glycerol 3-phosphate -> CMP + proton + Phosphatidylglycerophosphate (didodecanoyl, n-C12:0)  (cytoplasm)
   Genes: HMPREF0508_RS00055 or WP_005718631.1

32. diacylglycerol kinase (n-C14:0) (DAGK140), EC 2.7.1.107
   1,2-Diacyl-sn-glycerol (ditetradecanoyl, n-C14:0) + ATP -> ADP + proton + 1,2-ditetradecanoyl-sn-glycerol 3-phosphate  (cytoplasm)
   Genes: WP_005724625.1 or WP_005725235.1

33. CDP-diacylglycerol synthetase (n-C14:0) (DASYN140), EC 2.7.7.41
   CTP + proton + 1,2-ditetradecanoyl-sn-glycerol 3-phosphate -> CDP-1,2-ditetradecanoylglycerol + Diphosphate  (cytoplasm)
   Genes: HMPREF0508_RS06160 or WP_005719281.1

34. Phosphatidylglycerol synthase (n-C14:0) (PGSA140), EC 2.7.8.5
   CDP-1,2-ditetradecanoylglycerol + Glycerol 3-phosphate -> CMP + proton + Phosphatidylglycerophosphate (ditetradecanoyl, n-C14:0)  (cytoplasm)
   Genes: HMPREF0508_RS00055 or WP_005718631.1

35. diacylglycerol kinase (n-C14:1) (DAGK141), EC 2.7.1.107
   1,2-Diacyl-sn-glycerol (ditetradec-7-enoyl, n-C14:1) + ATP -> ADP + proton + 1,2-ditetradec-7-enoyl-sn-glycerol 3-phosphate  (cytoplasm)
   Genes: WP_005724625.1 or WP_005725235.1

36. CDP-diacylglycerol synthetase (n-C14:1) (DASYN141), EC 2.7.7.41
   CTP + proton + 1,2-ditetradec-7-enoyl-sn-glycerol 3-phosphate -> CDP-1,2-ditetradec-7-enoylglycerol + Diphosphate  (cytoplasm)
   Genes: HMPREF0508_RS06160 or WP_005719281.1

37. Phosphatidylglycerol synthase (n-C14:1) (PGSA141), EC 2.7.8.5
   CDP-1,2-ditetradec-7-enoylglycerol + Glycerol 3-phosphate -> CMP + proton + Phosphatidylglycerophosphate (ditetradec-7-enoyl, n-C14:1)  (cytoplasm)
   Genes: WP_005718631.1 or HMPREF0508_RS00055

38. diacylglycerol kinase (n-C16:0) (DAGK160), EC 2.7.1.107
   1,2-Diacyl-sn-glycerol (dihexadecanoyl, n-C16:0) + ATP -> ADP + proton + 1,2-dihexadecanoyl-sn-glycerol 3-phosphate  (cytoplasm)
   Genes: WP_005725235.1 or WP_005724625.1

39. CDP-diacylglycerol synthetase (n-C16:0) (DASYN160), EC 2.7.7.41
   CTP + proton + 1,2-dihexadecanoyl-sn-glycerol 3-phosphate -> CDP-1,2-dihexadecanoylglycerol + Diphosphate  (cytoplasm)
   Genes: HMPREF0508_RS06160 or WP_005719281.1

40. Phosphatidylglycerol synthase (n-C16:0) (PGSA160), EC 2.7.8.5
   CDP-1,2-dihexadecanoylglycerol + Glycerol 3-phosphate -> CMP + proton + Phosphatidylglycerophosphate (dihexadecanoyl, n-C16:0)  (cytoplasm)
   Genes: HMPREF0508_RS00055 or WP_005718631.1

41. diacylglycerol kinase (n-C16:1) (DAGK161), EC 2.7.1.107
   1,2-Diacyl-sn-glycerol (dihexadec-9-enoyl, n-C16:1) + ATP -> ADP + proton + 1,2-dihexadec-9-enoyl-sn-glycerol 3-phosphate  (cytoplasm)
   Genes: WP_005724625.1 or WP_005725235.1

42. CDP-diacylglycerol synthetase (n-C16:1) (DASYN161), EC 2.7.7.41
   CTP + proton + 1,2-dihexadec-9-enoyl-sn-glycerol 3-phosphate -> CDP-1,2-dihexadec-9-enoylglycerol + Diphosphate  (cytoplasm)
   Genes: HMPREF0508_RS06160 or WP_005719281.1

43. Phosphatidylglycerol synthase (n-C16:1) (PGSA161), EC 2.7.8.5
   CDP-1,2-dihexadec-9-enoylglycerol + Glycerol 3-phosphate -> CMP + proton + Phosphatidylglycerophosphate (dihexadec-9-enoyl, n-C16:1)  (cytoplasm)
   Genes: HMPREF0508_RS00055 or WP_005718631.1

44. diacylglycerol kinase (n-C18:0) (DAGK180), EC 2.7.1.107
   1,2-Diacyl-sn-glycerol (dioctadecanoyl, n-C18:0) + ATP -> ADP + proton + 1,2-dioctadecanoyl-sn-glycerol 3-phosphate  (cytoplasm)
   Genes: WP_005724625.1 or WP_005725235.1

45. CDP-diacylglycerol synthetase (n-C18:0) (DASYN180), EC 2.7.7.41
   CTP + proton + 1,2-dioctadecanoyl-sn-glycerol 3-phosphate -> CDP-1,2-dioctadecanoylglycerol + Diphosphate  (cytoplasm)
   Genes: HMPREF0508_RS06160 or WP_005719281.1

46. Phosphatidylglycerol synthase (n-C18:0) (PGSA180), EC 2.7.8.5
   CDP-1,2-dioctadecanoylglycerol + Glycerol 3-phosphate -> CMP + proton + Phosphatidylglycerophosphate (dioctadecanoyl, n-C18:0)  (cytoplasm)
   Genes: WP_005718631.1 or HMPREF0508_RS00055

47. phosphatidylglycerol phosphate phosphatase (n-C18:0) (PGPP180), EC 3.1.3.27
   Water + Phosphatidylglycerophosphate (dioctadecanoyl, n-C18:0) -> Phosphatidylglycerol (dioctadecanoyl, n-C18:0) + hydrogenphosphate  (cytoplasm)

48. Phosphatidylserine syntase (n-C18:0) (PSSA180), EC 2.7.8.8
   CDP-1,2-dioctadecanoylglycerol + L-serine -> CMP + proton + phosphatidylserine (dioctadecanoyl, n-C18:0)  (cytoplasm)

49. Phosphatidylserine decarboxylase (n-C18:0) (PSD180), EC 4.1.1.65
   proton + phosphatidylserine (dioctadecanoyl, n-C18:0) -> Carbon dioxide + phosphatidylethanolamine (dioctadecanoyl, n-C18:0)  (cytoplasm)

50. diacylglycerol kinase (n-C18:1) (DAGK181), EC 2.7.1.107
   1,2-Diacyl-sn-glycerol (dioctadec-11-enoyl, n-C18:1) + ATP -> ADP + proton + 1,2-dioctadec-11-enoyl-sn-glycerol 3-phosphate  (cytoplasm)
   Genes: WP_005725235.1 or WP_005724625.1

51. CDP-diacylglycerol synthetase (n-C18:1) (DASYN181), EC 2.7.7.41
   CTP + proton + 1,2-dioctadec-11-enoyl-sn-glycerol 3-phosphate -> CDP-1,2-dioctadec-11-enoylglycerol + Diphosphate  (cytoplasm)
   Genes: WP_005719281.1 or HMPREF0508_RS06160

52. Phosphatidylglycerol synthase (n-C18:1) (PGSA181), EC 2.7.8.5
   CDP-1,2-dioctadec-11-enoylglycerol + Glycerol 3-phosphate -> CMP + proton + Phosphatidylglycerophosphate (dioctadec-11-enoyl, n-C18:1)  (cytoplasm)
   Genes: HMPREF0508_RS00055 or WP_005718631.1

53. Ethanolamine-Phosphate Cytidylyltransferase (EPCTX), EC 2.7.7.14
   (2-Aminoethyl)phosphonate + CTP + proton -> CMP-2-aminoethylphosphonate + Diphosphate  (cytoplasm)
   Genes: HMPREF0508_RS08585

54. Glycerophosphodiester Phosphodiesterase (Glycerophosphocholine) (GPDDA1), EC 3.1.4.2, 3.1.4.46
   sn-Glycero-3-phosphocholine + Water -> Choline + Glycerol 3-phosphate + proton  (cytoplasm)
   Genes: HMPREF0508_RS06645 or WP_005726627.1 or HMPREF0508_RS02455 or HMPREF0508_RS09255 or WP_005725546.1

55. Choline dehydrogenase (NADP) (CHOLDH)
   Choline + Nicotinamide adenine dinucleotide phosphate <-> betaine aldehyde + proton + Nicotinamide adenine dinucleotide phosphate - reduced  (cytoplasm)
   Genes: HMPREF0508_RS01410 or WP_005726971.1 or HMPREF0508_RS01310

56. Choline Kinase (CHOLK), EC 2.7.1.32
   ATP + Choline -> ADP + choline phosphate(1-) + proton  (cytoplasm)
   Genes: HMPREF0508_RS03930 or WP_005719690.1

57. glycerol-3-phosphate acyltransferase (C12:0) (G3PAT120), EC 2.3.1.15
   Dodecanoyl-ACP (n-C12:0ACP) + Glycerol 3-phosphate -> 1-acyl-sn-glycerol 3-phosphate(2-) + acyl carrier protein  (cytoplasm)
   Genes: HMPREF0508_RS03800 and HMPREF0508_RS06365

58. 1-tetradecanoyl-sn-glycerol 3-phosphate O-acyltransferase (n-C12:0) (AGPAT120), EC 2.3.1.51
   1-acyl-sn-glycerol 3-phosphate(2-) + Dodecanoyl-ACP (n-C12:0ACP) -> acyl carrier protein + 1,2-didodecanoyl-sn-glycerol 3-phosphate  (cytoplasm)
   Genes: WP_005719295.1 or HMPREF0508_RS06195 or WP_005725694.1

59. glycerol-3-phosphate acyltransferase (C14:0) (G3PAT140), EC 2.3.1.15
   Glycerol 3-phosphate + Myristoyl-ACP (n-C14:0ACP) -> 1-tetradecanoyl-sn-glycerol 3-phosphate + acyl carrier protein  (cytoplasm)
   Genes: HMPREF0508_RS03800 and HMPREF0508_RS06365

60. myristoyl-1-acylglycerol-3-phosphate O-acyltransferase (ACOAAGPAT140), EC 2.3.1.51
   1-tetradecanoyl-sn-glycerol 3-phosphate + Tetradecanoyl-CoA (n-C14:0CoA) -> Coenzyme A + 1,2-ditetradecanoyl-sn-glycerol 3-phosphate  (cytoplasm)
   Genes: WP_005719295.1 or HMPREF0508_RS06195 or WP_005725694.1

61. 1-tetradecanoyl-sn-glycerol 3-phosphate O-acyltransferase (n-C14:0) (AGPAT140), EC 2.3.1.51
   1-tetradecanoyl-sn-glycerol 3-phosphate + Myristoyl-ACP (n-C14:0ACP) -> acyl carrier protein + 1,2-ditetradecanoyl-sn-glycerol 3-phosphate  (cytoplasm)
   Genes: WP_005719295.1 or HMPREF0508_RS06195 or WP_005725694.1

62. glycerol-3-phosphate acyltransferase (C14:1) (G3PAT141), EC 2.3.1.15
   Glycerol 3-phosphate + cis-tetradec-7-enoyl-[acyl-carrier protein] (n-C14:1) -> 1-tetradec-7-enoyl-sn-glycerol 3-phosphate + acyl carrier protein  (cytoplasm)
   Genes: HMPREF0508_RS06365 and HMPREF0508_RS03800

63. 1-tetradec-7-enoyl-sn-glycerol 3-phosphate O-acyltransferase (n-C14:1) (AGPAT141), EC 2.3.1.51
   1-tetradec-7-enoyl-sn-glycerol 3-phosphate + cis-tetradec-7-enoyl-[acyl-carrier protein] (n-C14:1) -> acyl carrier protein + 1,2-ditetradec-7-enoyl-sn-glycerol 3-phosphate  (cytoplasm)
   Genes: WP_005719295.1 or WP_005725694.1 or HMPREF0508_RS06195

64. glycerol-3-phosphate acyltransferase (C16:0) (G3PAT160), EC 2.3.1.15
   Glycerol 3-phosphate + Palmitoyl-ACP (n-C16:0ACP) -> 1-hexadecanoyl-sn-glycerol 3-phosphate + acyl carrier protein  (cytoplasm)
   Genes: HMPREF0508_RS06365 and HMPREF0508_RS03800

65. palmitoyl-1-acylglycerol-3-phosphate O-acyltransferase (ACOAAGPAT160), EC 2.3.1.51
   1-hexadecanoyl-sn-glycerol 3-phosphate + Palmitoyl-CoA (n-C16:0CoA) -> Coenzyme A + 1,2-dihexadecanoyl-sn-glycerol 3-phosphate  (cytoplasm)
   Genes: HMPREF0508_RS06195 or WP_005725694.1 or WP_005719295.1

66. 1-hexadecanoyl-sn-glycerol 3-phosphate O-acyltransferase (n-C16:0) (AGPAT160), EC 2.3.1.51
   1-hexadecanoyl-sn-glycerol 3-phosphate + Palmitoyl-ACP (n-C16:0ACP) -> acyl carrier protein + 1,2-dihexadecanoyl-sn-glycerol 3-phosphate  (cytoplasm)
   Genes: HMPREF0508_RS06195 or WP_005725694.1 or WP_005719295.1

67. glycerol-3-phosphate acyltransferase (C16:1) (G3PAT161), EC 2.3.1.15
   Glycerol 3-phosphate + cis-hexadec-9-enoyl-[acyl-carrier protein] (n-C16:1) -> 1-hexadec-9-enoyl-sn-glycerol 3-phosphate + acyl carrier protein  (cytoplasm)
   Genes: HMPREF0508_RS03800 and HMPREF0508_RS06365

68. 1-hexadec-7-enoyl-sn-glycerol 3-phosphate O-acyltransferase (n-C16:1) (AGPAT161), EC 2.3.1.51
   1-hexadec-9-enoyl-sn-glycerol 3-phosphate + cis-hexadec-9-enoyl-[acyl-carrier protein] (n-C16:1) -> acyl carrier protein + 1,2-dihexadec-9-enoyl-sn-glycerol 3-phosphate  (cytoplasm)
   Genes: WP_005725694.1 or HMPREF0508_RS06195 or WP_005719295.1

69. glycerol-3-phosphate acyltransferase (C18:0) (G3PAT180), EC 2.3.1.15
   Glycerol 3-phosphate + Octadecanoyl-ACP (n-C18:0ACP) -> 1-octadecanoyl-sn-glycerol 3-phosphate + acyl carrier protein  (cytoplasm)
   Genes: HMPREF0508_RS03800 and HMPREF0508_RS06365

70. stearoyl-1-acylglycerol-3-phosphate O-acyltransferase (ACOAAGPAT180), EC 2.3.1.51
   1-octadecanoyl-sn-glycerol 3-phosphate + Stearoyl-CoA (n-C18:0CoA) -> Coenzyme A + 1,2-dioctadecanoyl-sn-glycerol 3-phosphate  (cytoplasm)
   Genes: HMPREF0508_RS06195 or WP_005725694.1 or WP_005719295.1

71. 1-octadecanoyl-sn-glycerol 3-phosphate O-acyltransferase (n-C18:0) (AGPAT180), EC 2.3.1.51
   1-octadecanoyl-sn-glycerol 3-phosphate + Octadecanoyl-ACP (n-C18:0ACP) -> acyl carrier protein + 1,2-dioctadecanoyl-sn-glycerol 3-phosphate  (cytoplasm)
   Genes: WP_005719295.1 or WP_005725694.1 or HMPREF0508_RS06195

72. glycerol-3-phosphate acyltransferase (C18:1) (G3PAT181), EC 2.3.1.15
   Glycerol 3-phosphate + cis-octadec-11-enoyl-[acyl-carrier protein] (n-C18:1) -> 1-octadec-11-enoyl-sn-glycerol 3-phosphate + acyl carrier protein  (cytoplasm)
   Genes: HMPREF0508_RS03800 and HMPREF0508_RS06365

73. 1-octadec-7-enoyl-sn-glycerol 3-phosphate O-acyltransferase (n-C18:1) (AGPAT181), EC 2.3.1.51
   1-octadec-11-enoyl-sn-glycerol 3-phosphate + cis-octadec-11-enoyl-[acyl-carrier protein] (n-C18:1) -> acyl carrier protein + 1,2-dioctadec-11-enoyl-sn-glycerol 3-phosphate  (cytoplasm)
   Genes: WP_005719295.1 or HMPREF0508_RS06195 or WP_005725694.1

74. anteisopentadecanoyl-glycerol-3-phosphate O-acyltransferase (G3PATAI15), EC 2.3.1.15
   fa4coa,Anteiso-C15:0 CoA Anteisopentadecanoyl-CoA + Glycerol 3-phosphate + proton -> 1-anteisopentadecanoyl-sn-glycerol 3-phosphate (12-methyl-tetradecanoyl, anteiso-C15) + Coenzyme A  (cytoplasm)
   Genes: HMPREF0508_RS06365 and HMPREF0508_RS03800

75. anteisopentadecanoyl-1-acylglycerol-3-phosphate O-acyltransferase (ACOAAGPATAI15), EC 2.3.1.51
   1-anteisopentadecanoyl-sn-glycerol 3-phosphate (12-methyl-tetradecanoyl, anteiso-C15) + fa4coa,Anteiso-C15:0 CoA Anteisopentadecanoyl-CoA -> Coenzyme A + proton + 1,2-dianteisopentadecanoyl-sn-glycerol 3-phosphate (12-methyl-tetradecanoyl, anteiso-C15)  (cytoplasm)
   Genes: WP_005719295.1 or WP_005725694.1 or HMPREF0508_RS06195

76. anteisopentadecanoyl-phosphatidate cytidylyltransferase (DASYNAI15), EC 2.7.7.41
   CTP + proton + 1,2-dianteisopentadecanoyl-sn-glycerol 3-phosphate (12-methyl-tetradecanoyl, anteiso-C15) -> CDP-1,2-dianteisopentadecanoylglycerol (12-methyl-tetradecanoyl, anteiso-C15) + Diphosphate  (cytoplasm)
   Genes: HMPREF0508_RS06160 or WP_005719281.1

77. anteisopentadecanoyl-CDPdiacylglycerolsn-glycerol-3-phosphate 3-phosphatidyltransferase (PGSAAI15), EC 2.7.8.5
   CDP-1,2-dianteisopentadecanoylglycerol (12-methyl-tetradecanoyl, anteiso-C15) + Glycerol 3-phosphate -> CMP + proton + Phosphatidylglycerophosphate (12-methyl-tetradecanoyl, anteiso-C15)  (cytoplasm)
   Genes: HMPREF0508_RS00055 or WP_005718631.1

78. isotetradecanoyl-glycerol-3-phosphate O-acyltransferase (G3PATI14), EC 2.3.1.15
   Glycerol 3-phosphate + proton + fa1coa,Iso-C14:0 CoA Isotetradecanoyl-CoA -> 1-isotetradecanoyl-sn-glycerol 3-phosphate (12-methyl-tridecanoyl, iso-C14) + Coenzyme A  (cytoplasm)
   Genes: HMPREF0508_RS06365 and HMPREF0508_RS03800

79. isotetradecanoyl-1-acylglycerol-3-phosphate O-acyltransferase (ACOAAGPATI14), EC 2.3.1.51
   1-isotetradecanoyl-sn-glycerol 3-phosphate (12-methyl-tridecanoyl, iso-C14) + fa1coa,Iso-C14:0 CoA Isotetradecanoyl-CoA -> Coenzyme A + proton + 1,2-diisotetradecanoyl-sn-glycerol 3-phosphate (12-methyl-tridecanoyl, iso-C14)  (cytoplasm)
   Genes: WP_005719295.1 or WP_005725694.1 or HMPREF0508_RS06195

80. isotetradecanoyl-phosphatidate cytidylyltransferase (DASYNI14), EC 2.7.7.41
   CTP + proton + 1,2-diisotetradecanoyl-sn-glycerol 3-phosphate (12-methyl-tridecanoyl, iso-C14) -> CDP-1,2-diisotetradecanoylglycerol (12-methyl-tridecanoyl, iso-C14) + Diphosphate  (cytoplasm)
   Genes: WP_005719281.1 or HMPREF0508_RS06160

81. isotetradecanoyl-CDPdiacylglycerolsn-glycerol-3-phosphate 3-phosphatidyltransferase (PGSAI14), EC 2.7.8.5
   CDP-1,2-diisotetradecanoylglycerol (12-methyl-tridecanoyl, iso-C14) + Glycerol 3-phosphate -> CMP + proton + Phosphatidylglycerophosphate (12-methyltridecanoyl, iso-C14)  (cytoplasm)
   Genes: HMPREF0508_RS00055 or WP_005718631.1

82. isopentadecanoyl-glycerol-3-phosphate O-acyltransferase (G3PATI15), EC 2.3.1.15
   Glycerol 3-phosphate + proton + fa3coa,Iso-C15:0 CoA Isopentadecanoyl-CoA -> 1-isopentadecanoyl-sn-glycerol 3-phosphate (13-methyl-tetradecanoyl, iso-C15) + Coenzyme A  (cytoplasm)
   Genes: HMPREF0508_RS03800 and HMPREF0508_RS06365

83. isopentadecanoyl-1-acylglycerol-3-phosphate O-acyltransferase (ACOAAGPATI15), EC 2.3.1.51
   1-isopentadecanoyl-sn-glycerol 3-phosphate (13-methyl-tetradecanoyl, iso-C15) + fa3coa,Iso-C15:0 CoA Isopentadecanoyl-CoA -> Coenzyme A + proton + 1,2-diisopentadecanoyl-sn-glycerol 3-phosphate (13-methyl-tetradecanoyl, iso-C15)  (cytoplasm)
   Genes: WP_005719295.1 or WP_005725694.1 or HMPREF0508_RS06195

84. isopentadecanoyl-phosphatidate cytidylyltransferase (DASYNI15), EC 2.7.7.41
   CTP + proton + 1,2-diisopentadecanoyl-sn-glycerol 3-phosphate (13-methyl-tetradecanoyl, iso-C15) -> CDP-1,2-diisopentadecanoylglycerol (13-methyl-tetradecanoyl, iso-C15) + Diphosphate  (cytoplasm)
   Genes: HMPREF0508_RS06160 or WP_005719281.1

85. isopentadecanoyl-CDPdiacylglycerolsn-glycerol-3-phosphate 3-phosphatidyltransferase (PGSAI15), EC 2.7.8.5
   CDP-1,2-diisopentadecanoylglycerol (13-methyl-tetradecanoyl, iso-C15) + Glycerol 3-phosphate -> CMP + proton + Phosphatidylglycerophosphate (13-methyltetradecanoyl, iso-C15)  (cytoplasm)
   Genes: HMPREF0508_RS00055 or WP_005718631.1

86. isohexadecanoyl-glycerol-3-phosphate O-acyltransferase (G3PATI16), EC 2.3.1.15
   Glycerol 3-phosphate + proton + fa6coa,Iso-C16:0 CoA Isohexadecanoyl-CoA -> 1-isohexadecanoyl-sn-glycerol 3-phosphate (14-methyl-pentadecanoyl, iso-C16) + Coenzyme A  (cytoplasm)
   Genes: HMPREF0508_RS06365 and HMPREF0508_RS03800

87. isohexadecanoyl-1-acylglycerol-3-phosphate O-acyltransferase (ACOAAGPATI16), EC 2.3.1.51
   1-isohexadecanoyl-sn-glycerol 3-phosphate (14-methyl-pentadecanoyl, iso-C16) + fa6coa,Iso-C16:0 CoA Isohexadecanoyl-CoA -> Coenzyme A + proton + 1,2-diisohexadecanoyl-sn-glycerol 3-phosphate (14-methyl-pentadecanoyl, iso-C16)  (cytoplasm)
   Genes: WP_005719295.1 or WP_005725694.1 or HMPREF0508_RS06195

88. isohexadecanoyl-phosphatidate cytidylyltransferase (DASYNI16), EC 2.7.7.41
   CTP + proton + 1,2-diisohexadecanoyl-sn-glycerol 3-phosphate (14-methyl-pentadecanoyl, iso-C16) -> CDP-1,2-diisohexadecanoylglycerol (14-methyl-pentadecanoyl, iso-C16) + Diphosphate  (cytoplasm)
   Genes: HMPREF0508_RS06160 or WP_005719281.1

89. isohexadecanoyl-CDPdiacylglycerolsn-glycerol-3-phosphate 3-phosphatidyltransferase (PGSAI16), EC 2.7.8.5
   CDP-1,2-diisohexadecanoylglycerol (14-methyl-pentadecanoyl, iso-C16) + Glycerol 3-phosphate -> CMP + proton + Phosphatidylglycerophosphate (14-methylpentadecanoyl, iso-C16)  (cytoplasm)
   Genes: WP_005718631.1 or HMPREF0508_RS00055

90. glycerol-3-phosphate cytidylyltransferase (G3PCT), EC 2.7.7.39
   CTP + Glycerol 3-phosphate + proton -> CDPglycerol + Diphosphate  (cytoplasm)
   Genes: tagD [WP_005720918.1] or HMPREF0508_RS06735

91. Glycerol-3-Phosphate Dehydrogenase (NAD) (G3PD1), EC 1.1.1.94
   Glycerol 3-phosphate + Nicotinamide adenine dinucleotide <-> Dihydroxyacetone phosphate + proton + Nicotinamide adenine dinucleotide - reduced  (cytoplasm)
   Genes: HMPREF0508_RS00120 or HMPREF0508_RS00120

92. Alkaline Phosphatase (ALKP), EC 3.1.3.1
   Dihydroxyacetone phosphate + Water -> glycerone + hydrogenphosphate  (cytoplasm)
   Genes: E6A57_RS05055 [WP_005724638.1] or WP_035450078.1 or WP_005724276.1

93. glycerol-3-phosphate dehydrogenase (NADP) (G3PD2), EC 1.1.1.94
   Glycerol 3-phosphate + Nicotinamide adenine dinucleotide phosphate -> Dihydroxyacetone phosphate + proton + Nicotinamide adenine dinucleotide phosphate - reduced  (cytoplasm)
   Genes: HMPREF0508_RS00120 or HMPREF0508_RS00120

94. glycerol-3-phosphate dehydrogenase (ubiquinone-8) (G3PD5), EC 1.1.99.5
   Glycerol 3-phosphate + Ubiquinone-8 -> Dihydroxyacetone phosphate + Ubiquinol-8  (cytoplasm)
   Genes: E6A57_RS03490 [WP_005718644.1]

95. glycerol 3 phosphate dehydrogenase FAD (G3PD8), EC 1.1.5.3
   Flavin adenine dinucleotide oxidized + Glycerol 3-phosphate -> Dihydroxyacetone phosphate + Flavin adenine dinucleotide reduced  (cytoplasm)
   Genes: E6A57_RS03490 [WP_005718644.1]

96. Glycerophosphodiester phosphodiesterase (Glycerophosphoethanolamine) (GPDDA2), EC 3.1.4.46
   sn-Glycero-3-phosphoethanolamine + Water -> Ethanolamine + Glycerol 3-phosphate + proton  (cytoplasm)
   Genes: HMPREF0508_RS02455 or HMPREF0508_RS06645 or WP_005726627.1 or HMPREF0508_RS09255 or WP_005725546.1

97. Glycerophosphodiester phosphodiesterase (Glycerophosphoglycerol) (GPDDA4), EC 3.1.4.46
   Glycerophosphoglycerol + Water -> Glycerol 3-phosphate + Glycerol + proton  (cytoplasm)
   Genes: HMPREF0508_RS02455 or HMPREF0508_RS06645 or WP_005726627.1 or HMPREF0508_RS09255 or WP_005725546.1

98. anteisoheptadecanoyl-Diacylglycerol kinase (IAHDGK), EC 2.7.1.107
   1,2-Dianteisoheptadecanoyl-sn-glycerol + ATP -> ADP + proton + 1,2-dianteisoheptadecanoyl-sn-glycerol 3-phosphate (14-methyl-hexadecanoyl, anteiso-C17)  (cytoplasm)
   Genes: WP_005724625.1 or WP_005725235.1

99. anteisopentadecanoyl-Diacylglycerol kinase (IAPDGK), EC 2.7.1.107
   1,2-Dianteisopentadecanoyl-sn-glycerol + ATP -> ADP + proton + 1,2-dianteisopentadecanoyl-sn-glycerol 3-phosphate (12-methyl-tetradecanoyl, anteiso-C15)  (cytoplasm)
   Genes: WP_005724625.1 or WP_005725235.1

100. isoheptadecanoyl-Diacylglycerol kinase (IHDGK), EC 2.7.1.107
   1,2-Diisoheptadecanoyl-sn-glycerol + ATP -> ADP + proton + 1,2-diisoheptadecanoyl-sn-glycerol 3-phosphate (15-methyl-hexadecanoyl, iso-C17)  (cytoplasm)
   Genes: WP_005725235.1 or WP_005724625.1

101. isohexadecanoyl-Diacylglycerol kinase (IHXDGK), EC 2.7.1.107
   1,2-Diisohexadecanoyl-sn-glycerol + ATP -> ADP + proton + 1,2-diisohexadecanoyl-sn-glycerol 3-phosphate (14-methyl-pentadecanoyl, iso-C16)  (cytoplasm)
   Genes: WP_005725235.1 or WP_005724625.1

102. isopentadecanoyl-Diacylglycerol kinase (IPDGK), EC 2.7.1.107
   1,2-Diisopentadecanoyl-sn-glycerol + ATP -> ADP + proton + 1,2-diisopentadecanoyl-sn-glycerol 3-phosphate (13-methyl-tetradecanoyl, iso-C15)  (cytoplasm)
   Genes: WP_005725235.1 or WP_005724625.1

103. isotetradecanoyl-Diacylglycerol kinase (ITDGK), EC 2.7.1.107
   1,2-Diisotetradecanoyl-sn-glycerol + ATP -> ADP + proton + 1,2-diisotetradecanoyl-sn-glycerol 3-phosphate (12-methyl-tridecanoyl, iso-C14)  (cytoplasm)
   Genes: WP_005724625.1 or WP_005725235.1

104. Lysolecithin 2,3-acylmutase (LPCHOL23AM)
   2-Acyl-Sn-Glycero-3-Phosphocholine <-> lysophosphatidylcholine  (cytoplasm)
   Genes: HMPREF0508_RS00330 or WP_005718714.1

105. Malonyl-ACP synthase (MALACPS)
   Acetoacetyl-ACP + Carbon dioxide + Coenzyme A -> Acetyl-CoA + proton + Malonyl-[acyl-carrier protein]  (cytoplasm)

106. apolipoprotein N acyl transferase (APAT), EC 2.3.1.-
   Acetyl-CoA + Water + 2,3,4,5-Tetrahydrodipicolinate <-> N Acetyl L 2 amino 6 oxopimelate + Coenzyme A  (cytoplasm)
   Genes: 575597.3.110.peg or 575597.3.1314.peg or 575597.3.310.peg

107. Serine-phosphoethanolamine ethanolaminephosphohydrolase (SERPEAPH)
   Water + Serine phosphoethanolamine <-> O-phosphonatoethanaminium(1-) + proton + L-serine  (cytoplasm)
   Genes: WP_005722382.1

108. Phosphoethanolamine Cytidyltransferase (PETHCT), EC 2.7.7.14
   CTP + O-phosphonatoethanaminium(1-) + proton -> CDP-ethanolamine(1-) + Diphosphate  (cytoplasm)
   Genes: HMPREF0508_RS08585

109. Alkyl Acylglycerol Phosphoethanolamine Transferase (AGLPET)
   1-alkyl 2-acylglycerol + CDP-ethanolamine(1-) + proton -> 1-alkyl 2-acylglycerol 3-phosphoethanolamine + CMP + Water  (cytoplasm)
   Genes: HMPREF0508_RS00800 or WP_005718838.1